Gut microbiome atlas model msp_0242: Biotin metabolism
Organism: Anaerotignum lactatifermentans (metagenomic species pangenome msp_0242)
4 reactions.
The model file names no subsystems; reactions are grouped by the subsystem or pathway that their identifiers have in BiGG, VMH, KEGG or MetaCyc, so a group may be only a fragment of its pathway.

1. Biotin:CoA ligase (AMP-forming), EC 6.2.1.11, 6.3.4.9, 6.3.4.10, 6.3.4.11, 6.3.4.15
   PPi + Biotinyl-5-AMP -> ATP + H+ + BIOT  (cytosol)

2. 7,8-Diaminononanoate:carbon-dioxide cyclo-ligase, EC 6.3.3.3
   ATP + CO2 + 7-8-Diaminononanoate -> ADP + Phosphate + 3 H+ + Dethiobiotin  (cytosol)

3. S-Adenosyl-L-methionine:8-amino-7-oxononanoate aminotransferase, EC 2.6.1.62
   7-8-Diaminononanoate + S-Adenosyl-4-methylthio-2-oxobutanoate -> S-Adenosyl-L-methionine + 8-Amino-7-oxononanoate  (cytosol)

4. Biotinyl-5'-AMP:apo-[carboxylase] ligase (AMP-forming), EC 6.3.4.9, 6.3.4.10, 6.3.4.11, 6.3.4.15
   Biotinyl-5-AMP + Apo-[carboxylase] -> AMP + Holo-[carboxylase]  (cytosol)